A KEGG organism pathway
Organism: Colwellia sp. Arc7-635 (Prokaryotes > Bacteria > other Gammaproteobacteria > Colwellia) (part 1 of 7)
The steps and any description are KEGG's general ones. This genome's genes are matched to them by orthology.

Reaction sequence 1:
Step 1: Acetyl-[acyl-carrier protein] + Malonyl-[acyl-carrier protein] <=> Acetoacetyl-[acp]. Acetyl-[acyl-carrier protein] + Malonyl-[acyl-carrier protein] <=> Acetoacetyl-[acp] + CO2 + Acyl-carrier protein (R04355, EC 2.3.1.179, 2.3.1.41). Catalysed by 3-oxoacyl-[acyl-carrier-protein] synthase I: EKO29_15700; 3-oxoacyl-[acyl-carrier-protein] synthase II: fabF (EKO29_12005).
Step 2: Acetoacetyl-[acp] <=> (3R)-3-Hydroxybutanoyl-[acyl-carrier protein]. (3R)-3-Hydroxybutanoyl-[acyl-carrier protein] + NADP+ <=> Acetoacetyl-[acp] + NADPH + H+ (R04533, EC 1.1.1.100). Catalysed by 3-oxoacyl-[acyl-carrier protein] reductase: EKO29_05105, fabG (EKO29_12015), EKO29_12660.
Step 3: (3R)-3-Hydroxybutanoyl-[acyl-carrier protein] <=> But-2-enoyl-[acyl-carrier protein]. (3R)-3-Hydroxybutanoyl-[acyl-carrier protein] <=> But-2-enoyl-[acyl-carrier protein] + H2O (R04428, EC 4.2.1.59). Catalysed by 3-hydroxyacyl-[acyl-carrier protein] dehydratase / trans-2-decenoyl-[acyl-carrier protein] isomerase: EKO29_12190; 3-hydroxyacyl-[acyl-carrier-protein] dehydratase: fabZ (EKO29_08725).
Step 4: But-2-enoyl-[acyl-carrier protein] <=> Butyryl-[acp]. Butyryl-[acp] + NAD+ <=> But-2-enoyl-[acyl-carrier protein] + NADH + H+ (R04429, EC 1.3.1.9). Catalysed by enoyl-[acyl-carrier protein] reductase / trans-2-enoyl-CoA reductase (NAD+): EKO29_15100.
Step 5: Butyryl-[acp] + Malonyl-[acyl-carrier protein] <=> 3-Oxohexanoyl-[acp]. Butyryl-[acp] + Malonyl-[acyl-carrier protein] <=> 3-Oxohexanoyl-[acp] + CO2 + Acyl-carrier protein (R04952, EC 2.3.1.179, 2.3.1.41). Catalysed by 3-oxoacyl-[acyl-carrier-protein] synthase I: EKO29_15700; 3-oxoacyl-[acyl-carrier-protein] synthase II: fabF.
Step 6: 3-Oxohexanoyl-[acp] <=> (3R)-3-Hydroxyhexanoyl-[acyl-carrier protein]. (3R)-3-Hydroxyhexanoyl-[acyl-carrier protein] + NADP+ <=> 3-Oxohexanoyl-[acp] + NADPH + H+ (R04953, EC 1.1.1.100). Catalysed by 3-oxoacyl-[acyl-carrier protein] reductase: EKO29_05105, fabG, EKO29_12660.
Step 7: (3R)-3-Hydroxyhexanoyl-[acyl-carrier protein] <=> trans-Hex-2-enoyl-[acp]. (3R)-3-Hydroxyhexanoyl-[acyl-carrier protein] <=> trans-Hex-2-enoyl-[acp] + H2O (R04954, EC 4.2.1.59). Catalysed by 3-hydroxyacyl-[acyl-carrier protein] dehydratase / trans-2-decenoyl-[acyl-carrier protein] isomerase: EKO29_12190; 3-hydroxyacyl-[acyl-carrier-protein] dehydratase: fabZ.
Step 8: trans-Hex-2-enoyl-[acp] <=> Hexanoyl-[acp]. Hexanoyl-[acp] + NAD+ <=> trans-Hex-2-enoyl-[acp] + NADH + H+ (R04955, EC 1.3.1.9). Catalysed by enoyl-[acyl-carrier protein] reductase / trans-2-enoyl-CoA reductase (NAD+): EKO29_15100.
Step 9: Hexanoyl-[acp] + Malonyl-[acyl-carrier protein] <=> 3-Oxooctanoyl-[acp]. Hexanoyl-[acp] + Malonyl-[acyl-carrier protein] <=> 3-Oxooctanoyl-[acp] + CO2 + Acyl-carrier protein (R04957, EC 2.3.1.179, 2.3.1.41). Catalysed by 3-oxoacyl-[acyl-carrier-protein] synthase I: EKO29_15700; 3-oxoacyl-[acyl-carrier-protein] synthase II: fabF.
Step 10: 3-Oxooctanoyl-[acp] <=> (3R)-3-Hydroxyoctanoyl-[acyl-carrier protein]. (3R)-3-Hydroxyoctanoyl-[acyl-carrier protein] + NADP+ <=> 3-Oxooctanoyl-[acp] + NADPH + H+ (R04536, EC 1.1.1.100). Catalysed by 3-oxoacyl-[acyl-carrier protein] reductase: EKO29_05105, fabG, EKO29_12660.
Step 11: (3R)-3-Hydroxyoctanoyl-[acyl-carrier protein] <=> trans-Oct-2-enoyl-[acp]. (3R)-3-Hydroxyoctanoyl-[acyl-carrier protein] <=> trans-Oct-2-enoyl-[acp] + H2O (R04537, EC 4.2.1.59). Catalysed by 3-hydroxyacyl-[acyl-carrier protein] dehydratase / trans-2-decenoyl-[acyl-carrier protein] isomerase: EKO29_12190; 3-hydroxyacyl-[acyl-carrier-protein] dehydratase: fabZ.
Step 12: trans-Oct-2-enoyl-[acp] <=> Octanoyl-[acp]. Octanoyl-[acp] + NAD+ <=> trans-Oct-2-enoyl-[acp] + NADH + H+ (R04958, EC 1.3.1.9). Catalysed by enoyl-[acyl-carrier protein] reductase / trans-2-enoyl-CoA reductase (NAD+): EKO29_15100.
Step 13: Octanoyl-[acp] + Malonyl-[acyl-carrier protein] <=> 3-Oxodecanoyl-[acp]. Octanoyl-[acp] + Malonyl-[acyl-carrier protein] <=> 3-Oxodecanoyl-[acp] + CO2 + Acyl-carrier protein (R04960, EC 2.3.1.179, 2.3.1.41). Catalysed by 3-oxoacyl-[acyl-carrier-protein] synthase I: EKO29_15700; 3-oxoacyl-[acyl-carrier-protein] synthase II: fabF.
Step 14: 3-Oxodecanoyl-[acp] <=> (3R)-3-Hydroxydecanoyl-[acyl-carrier protein]. (3R)-3-Hydroxydecanoyl-[acyl-carrier protein] + NADP+ <=> 3-Oxodecanoyl-[acp] + NADPH (R04534, EC 1.1.1.100). Catalysed by 3-oxoacyl-[acyl-carrier protein] reductase: EKO29_05105, fabG, EKO29_12660.
Step 15: (3R)-3-Hydroxydecanoyl-[acyl-carrier protein] <=> trans-Dec-2-enoyl-[acp]. (3R)-3-Hydroxydecanoyl-[acyl-carrier protein] <=> trans-Dec-2-enoyl-[acp] + H2O (R04535, EC 4.2.1.59). Catalysed by 3-hydroxyacyl-[acyl-carrier protein] dehydratase / trans-2-decenoyl-[acyl-carrier protein] isomerase: EKO29_12190; 3-hydroxyacyl-[acyl-carrier-protein] dehydratase: fabZ.
Step 16: trans-Dec-2-enoyl-[acp] <=> Decanoyl-[acp]. Decanoyl-[acp] + NAD+ <=> trans-Dec-2-enoyl-[acp] + NADH + H+ (R04961, EC 1.3.1.9). Catalysed by enoyl-[acyl-carrier protein] reductase / trans-2-enoyl-CoA reductase (NAD+): EKO29_15100.
Step 17: Decanoyl-[acp] + Malonyl-[acyl-carrier protein] <=> 3-Oxododecanoyl-[acp]. Decanoyl-[acp] + Malonyl-[acyl-carrier protein] <=> 3-Oxododecanoyl-[acp] + CO2 + Acyl-carrier protein (R04963, EC 2.3.1.179, 2.3.1.41). Catalysed by 3-oxoacyl-[acyl-carrier-protein] synthase I: EKO29_15700; 3-oxoacyl-[acyl-carrier-protein] synthase II: fabF.
Step 18: 3-Oxododecanoyl-[acp] <=> (3R)-3-Hydroxydodecanoyl-[acyl-carrier protein]. (3R)-3-Hydroxydodecanoyl-[acyl-carrier protein] + NADP+ <=> 3-Oxododecanoyl-[acp] + NADPH + H+ (R04964, EC 1.1.1.100). Catalysed by 3-oxoacyl-[acyl-carrier protein] reductase: EKO29_05105, fabG, EKO29_12660.
Step 19: (3R)-3-Hydroxydodecanoyl-[acyl-carrier protein] <=> trans-Dodec-2-enoyl-[acp]. (3R)-3-Hydroxydodecanoyl-[acyl-carrier protein] <=> trans-Dodec-2-enoyl-[acp] + H2O (R04965, EC 4.2.1.59). Catalysed by 3-hydroxyacyl-[acyl-carrier protein] dehydratase / trans-2-decenoyl-[acyl-carrier protein] isomerase: EKO29_12190; 3-hydroxyacyl-[acyl-carrier-protein] dehydratase: fabZ.
Step 20: trans-Dodec-2-enoyl-[acp] <=> Dodecanoyl-[acyl-carrier protein]. Dodecanoyl-[acyl-carrier protein] + NAD+ <=> trans-Dodec-2-enoyl-[acp] + NADH + H+ (R04724, EC 1.3.1.9). Catalysed by enoyl-[acyl-carrier protein] reductase / trans-2-enoyl-CoA reductase (NAD+): EKO29_15100.
Step 21: Dodecanoyl-[acyl-carrier protein] + Malonyl-[acyl-carrier protein] <=> 3-Oxotetradecanoyl-[acp]. Dodecanoyl-[acyl-carrier protein] + Malonyl-[acyl-carrier protein] <=> 3-Oxotetradecanoyl-[acp] + CO2 + Acyl-carrier protein (R04726, EC 2.3.1.179, 2.3.1.41). Catalysed by 3-oxoacyl-[acyl-carrier-protein] synthase I: EKO29_15700; 3-oxoacyl-[acyl-carrier-protein] synthase II: fabF.
Step 22: 3-Oxotetradecanoyl-[acp] <=> (3R)-3-Hydroxytetradecanoyl-[acyl-carrier protein]. (3R)-3-Hydroxytetradecanoyl-[acyl-carrier protein] + NADP+ <=> 3-Oxotetradecanoyl-[acp] + NADPH + H+ (R04566, EC 1.1.1.100). Catalysed by 3-oxoacyl-[acyl-carrier protein] reductase: EKO29_05105, fabG, EKO29_12660.
Step 23: (3R)-3-Hydroxytetradecanoyl-[acyl-carrier protein] <=> trans-Tetradec-2-enoyl-[acp]. (3R)-3-Hydroxytetradecanoyl-[acyl-carrier protein] <=> trans-Tetradec-2-enoyl-[acp] + H2O (R04568, EC 4.2.1.59). Catalysed by 3-hydroxyacyl-[acyl-carrier protein] dehydratase / trans-2-decenoyl-[acyl-carrier protein] isomerase: EKO29_12190; 3-hydroxyacyl-[acyl-carrier-protein] dehydratase: fabZ.
Step 24: trans-Tetradec-2-enoyl-[acp] <=> Tetradecanoyl-[acp]. Tetradecanoyl-[acp] + NAD+ <=> trans-Tetradec-2-enoyl-[acp] + NADH + H+ (R04966, EC 1.3.1.9). Catalysed by enoyl-[acyl-carrier protein] reductase / trans-2-enoyl-CoA reductase (NAD+): EKO29_15100.
Step 25: Tetradecanoyl-[acp] + Malonyl-[acyl-carrier protein] <=> 3-Oxohexadecanoyl-[acp]. Tetradecanoyl-[acp] + Malonyl-[acyl-carrier protein] <=> 3-Oxohexadecanoyl-[acp] + CO2 + Acyl-carrier protein (R04968, EC 2.3.1.179, 2.3.1.41). Catalysed by 3-oxoacyl-[acyl-carrier-protein] synthase I: EKO29_15700; 3-oxoacyl-[acyl-carrier-protein] synthase II: fabF.
Step 26: 3-Oxohexadecanoyl-[acp] <=> (3R)-3-Hydroxypalmitoyl-[acyl-carrier protein]. (3R)-3-Hydroxypalmitoyl-[acyl-carrier protein] + NADP+ <=> 3-Oxohexadecanoyl-[acp] + NADPH + H+ (R04543, EC 1.1.1.100). Catalysed by 3-oxoacyl-[acyl-carrier protein] reductase: EKO29_05105, fabG, EKO29_12660.
Step 27: (3R)-3-Hydroxypalmitoyl-[acyl-carrier protein] <=> trans-Hexadec-2-enoyl-[acp]. (3R)-3-Hydroxypalmitoyl-[acyl-carrier protein] <=> trans-Hexadec-2-enoyl-[acp] + H2O (R04544, EC 4.2.1.59). Catalysed by 3-hydroxyacyl-[acyl-carrier protein] dehydratase / trans-2-decenoyl-[acyl-carrier protein] isomerase: EKO29_12190; 3-hydroxyacyl-[acyl-carrier-protein] dehydratase: fabZ.
Step 28: trans-Hexadec-2-enoyl-[acp] <=> Hexadecanoyl-[acp]. Hexadecanoyl-[acp] + NAD+ <=> trans-Hexadec-2-enoyl-[acp] + NADH + H+ (R04969, EC 1.3.1.9). Catalysed by enoyl-[acyl-carrier protein] reductase / trans-2-enoyl-CoA reductase (NAD+): EKO29_15100.

Reaction sequence 2 (genes listed for only part of it):
Step 1: Palmitoyl-CoA <=> trans-Hexadec-2-enoyl-CoA. Palmitoyl-CoA + FAD <=> trans-Hexadec-2-enoyl-CoA + FADH2 (R01279, EC 1.3.8.7, 1.3.99.-). Catalysed by acyl-CoA dehydrogenase: EKO29_09880, EKO29_19250; acyl-CoA dehydrogenase: EKO29_12355.
Step 2: trans-Hexadec-2-enoyl-CoA <=> (S)-3-Hydroxyhexadecanoyl-CoA. (S)-3-Hydroxyhexadecanoyl-CoA <=> trans-Hexadec-2-enoyl-CoA + H2O (R04738, EC 4.2.1.17). Catalysed by 3-hydroxyacyl-CoA dehydrogenase / enoyl-CoA hydratase / 3-hydroxybutyryl-CoA epimerase / enoyl-CoA isomerase: fadB (EKO29_02945).
Step 3: (S)-3-Hydroxyhexadecanoyl-CoA <=> 3-Oxopalmitoyl-CoA. (S)-3-Hydroxyhexadecanoyl-CoA + NAD+ <=> 3-Oxopalmitoyl-CoA + NADH + H+ (R04737, EC 1.1.1.35). Catalysed by 3-hydroxyacyl-CoA dehydrogenase / enoyl-CoA hydratase / 3-hydroxybutyryl-CoA epimerase / enoyl-CoA isomerase: fadB.
Step 4: 3-Oxopalmitoyl-CoA <=> Tetradecanoyl-CoA + Acetyl-CoA. Tetradecanoyl-CoA + Acetyl-CoA <=> CoA + 3-Oxopalmitoyl-CoA (R03991, EC 2.3.1.16). Catalysed by acetyl-CoA acyltransferase: fadA (EKO29_02950), fadI (EKO29_16405).
Step 5: Tetradecanoyl-CoA <=> trans-Tetradec-2-enoyl-CoA. Tetradecanoyl-CoA + FAD <=> trans-Tetradec-2-enoyl-CoA + FADH2 (R03990, EC 1.3.8.7, 1.3.99.-). Catalysed by acyl-CoA dehydrogenase: EKO29_09880, EKO29_19250; acyl-CoA dehydrogenase: EKO29_12355.
Step 6: trans-Tetradec-2-enoyl-CoA <=> (S)-3-Hydroxytetradecanoyl-CoA. (S)-3-Hydroxytetradecanoyl-CoA <=> trans-Tetradec-2-enoyl-CoA + H2O (R04740, EC 4.2.1.17). Catalysed by 3-hydroxyacyl-CoA dehydrogenase / enoyl-CoA hydratase / 3-hydroxybutyryl-CoA epimerase / enoyl-CoA isomerase: fadB.
Step 7: (S)-3-Hydroxytetradecanoyl-CoA <=> 3-Oxotetradecanoyl-CoA. (S)-3-Hydroxytetradecanoyl-CoA + NAD+ <=> 3-Oxotetradecanoyl-CoA + NADH (R04739, EC 1.1.1.35). Catalysed by 3-hydroxyacyl-CoA dehydrogenase / enoyl-CoA hydratase / 3-hydroxybutyryl-CoA epimerase / enoyl-CoA isomerase: fadB.
Step 8: 3-Oxotetradecanoyl-CoA <=> Lauroyl-CoA + Acetyl-CoA. Lauroyl-CoA + Acetyl-CoA <=> CoA + 3-Oxotetradecanoyl-CoA (R03858, EC 2.3.1.16). Catalysed by acetyl-CoA acyltransferase: fadA, fadI.
Step 9: Lauroyl-CoA <=> 2-trans-Dodecenoyl-CoA. Lauroyl-CoA + FAD <=> 2-trans-Dodecenoyl-CoA + FADH2 (R03857, EC 1.3.8.7, 1.3.99.-). Catalysed by acyl-CoA dehydrogenase: EKO29_09880, EKO29_19250; acyl-CoA dehydrogenase: EKO29_12355.
Step 10: 2-trans-Dodecenoyl-CoA <=> (S)-3-Hydroxydodecanoyl-CoA. (S)-3-Hydroxydodecanoyl-CoA <=> 2-trans-Dodecenoyl-CoA + H2O (R04170, EC 4.2.1.17). Catalysed by 3-hydroxyacyl-CoA dehydrogenase / enoyl-CoA hydratase / 3-hydroxybutyryl-CoA epimerase / enoyl-CoA isomerase: fadB.
Step 11: (S)-3-Hydroxydodecanoyl-CoA <=> 3-Oxododecanoyl-CoA. (S)-3-Hydroxydodecanoyl-CoA + NAD+ <=> 3-Oxododecanoyl-CoA + NADH + H+ (R04741, EC 1.1.1.35). Catalysed by 3-hydroxyacyl-CoA dehydrogenase / enoyl-CoA hydratase / 3-hydroxybutyryl-CoA epimerase / enoyl-CoA isomerase: fadB.
Step 12: 3-Oxododecanoyl-CoA <=> Decanoyl-CoA + Acetyl-CoA. Decanoyl-CoA + Acetyl-CoA <=> CoA + 3-Oxododecanoyl-CoA (R04742, EC 2.3.1.16). Catalysed by acetyl-CoA acyltransferase: fadA, fadI.
Step 13: Decanoyl-CoA <=> trans-Dec-2-enoyl-CoA. Decanoyl-CoA + FAD <=> trans-Dec-2-enoyl-CoA + FADH2 (R04754, EC 1.3.8.7, 1.3.99.-). Catalysed by acyl-CoA dehydrogenase: EKO29_09880, EKO29_19250; acyl-CoA dehydrogenase: EKO29_12355.
Step 14: trans-Dec-2-enoyl-CoA <=> (S)-Hydroxydecanoyl-CoA. (S)-Hydroxydecanoyl-CoA <=> trans-Dec-2-enoyl-CoA + H2O (R04744, EC 4.2.1.17). Catalysed by 3-hydroxyacyl-CoA dehydrogenase / enoyl-CoA hydratase / 3-hydroxybutyryl-CoA epimerase / enoyl-CoA isomerase: fadB.
Step 15: (S)-Hydroxydecanoyl-CoA <=> 3-Oxodecanoyl-CoA. Reaction R04743. No gene is listed for this step.
Step 16: 3-Oxodecanoyl-CoA <=> Octanoyl-CoA + Acetyl-CoA. Octanoyl-CoA + Acetyl-CoA <=> CoA + 3-Oxodecanoyl-CoA (R03778, EC 2.3.1.16). Catalysed by acetyl-CoA acyltransferase: fadA, fadI.
Step 17: Octanoyl-CoA <=> trans-Oct-2-enoyl-CoA. Octanoyl-CoA + FAD <=> trans-Oct-2-enoyl-CoA + FADH2 (R03777, EC 1.3.8.7, 1.3.99.-). Catalysed by acyl-CoA dehydrogenase: EKO29_09880, EKO29_19250; acyl-CoA dehydrogenase: EKO29_12355.
Step 18: trans-Oct-2-enoyl-CoA <=> (S)-3-Hydroxyoctanoyl-CoA. (S)-3-Hydroxyoctanoyl-CoA <=> trans-Oct-2-enoyl-CoA + H2O (R04746, EC 4.2.1.17). Catalysed by 3-hydroxyacyl-CoA dehydrogenase / enoyl-CoA hydratase / 3-hydroxybutyryl-CoA epimerase / enoyl-CoA isomerase: fadB.
Step 19: (S)-3-Hydroxyoctanoyl-CoA <=> 3-Oxooctanoyl-CoA. (S)-3-Hydroxyoctanoyl-CoA + NAD+ <=> 3-Oxooctanoyl-CoA + NADH + H+ (R04745, EC 1.1.1.35). Catalysed by 3-hydroxyacyl-CoA dehydrogenase / enoyl-CoA hydratase / 3-hydroxybutyryl-CoA epimerase / enoyl-CoA isomerase: fadB.
Step 20: 3-Oxooctanoyl-CoA <=> Hexanoyl-CoA + Acetyl-CoA. Hexanoyl-CoA + Acetyl-CoA <=> CoA + 3-Oxooctanoyl-CoA (R04747, EC 2.3.1.16). Catalysed by acetyl-CoA acyltransferase: fadA, fadI.
Step 21: Hexanoyl-CoA <=> trans-Hex-2-enoyl-CoA. Hexanoyl-CoA + FAD <=> trans-Hex-2-enoyl-CoA + FADH2 (R04751, EC 1.3.8.7, 1.3.99.-). Catalysed by acyl-CoA dehydrogenase: EKO29_09880, EKO29_19250; acyl-CoA dehydrogenase: EKO29_12355.
Step 22: trans-Hex-2-enoyl-CoA <=> (S)-Hydroxyhexanoyl-CoA. (S)-Hydroxyhexanoyl-CoA <=> trans-Hex-2-enoyl-CoA + H2O (R04749, EC 4.2.1.17). Catalysed by 3-hydroxyacyl-CoA dehydrogenase / enoyl-CoA hydratase / 3-hydroxybutyryl-CoA epimerase / enoyl-CoA isomerase: fadB.
Step 23: (S)-Hydroxyhexanoyl-CoA <=> 3-Oxohexanoyl-CoA. (S)-Hydroxyhexanoyl-CoA + NAD+ <=> 3-Oxohexanoyl-CoA + NADH + H+ (R04748, EC 1.1.1.35). Catalysed by 3-hydroxyacyl-CoA dehydrogenase / enoyl-CoA hydratase / 3-hydroxybutyryl-CoA epimerase / enoyl-CoA isomerase: fadB.
Step 24: 3-Oxohexanoyl-CoA <=> Butanoyl-CoA + Acetyl-CoA. Acetyl-CoA + Butanoyl-CoA <=> CoA + 3-Oxohexanoyl-CoA (R01177, EC 2.3.1.16, 2.3.1.9). Catalysed by acetyl-CoA C-acetyltransferase: EKO29_09910, EKO29_12755; acetyl-CoA acyltransferase: fadA, fadI.
Step 25: Butanoyl-CoA <=> Crotonoyl-CoA. Butanoyl-CoA + FAD <=> FADH2 + Crotonoyl-CoA (R01175, EC 1.3.8.7, 1.3.99.-). Catalysed by acyl-CoA dehydrogenase: EKO29_09880, EKO29_19250; acyl-CoA dehydrogenase: EKO29_12355.
Step 26: Crotonoyl-CoA <=> (S)-3-Hydroxybutanoyl-CoA. (S)-3-Hydroxybutanoyl-CoA <=> Crotonoyl-CoA + H2O (R03026, EC 4.2.1.17). Catalysed by 3-hydroxyacyl-CoA dehydrogenase / enoyl-CoA hydratase / 3-hydroxybutyryl-CoA epimerase / enoyl-CoA isomerase: fadB.
Step 27: (S)-3-Hydroxybutanoyl-CoA <=> Acetoacetyl-CoA. (S)-3-Hydroxybutanoyl-CoA + NAD+ <=> Acetoacetyl-CoA + NADH + H+ (R01975, EC 1.1.1.35). Catalysed by 3-hydroxyacyl-CoA dehydrogenase / enoyl-CoA hydratase / 3-hydroxybutyryl-CoA epimerase / enoyl-CoA isomerase: fadB.
Step 28: Acetoacetyl-CoA <=> Acetyl-CoA. 2 Acetyl-CoA <=> CoA + Acetoacetyl-CoA (R00238, EC 2.3.1.16, 2.3.1.9). Catalysed by acetyl-CoA C-acetyltransferase: EKO29_09910, EKO29_12755; acetyl-CoA acyltransferase: fadA, fadI.

Reaction sequence 3:
Step 1: Acetyl-CoA + Oxaloacetate <=> Citrate. Citrate + CoA <=> Acetyl-CoA + H2O + Oxaloacetate (R00351, EC 2.3.3.1, 2.3.3.5). Catalysed by citrate synthase: EKO29_08985; 2-methylcitrate synthase: EKO29_11955.
Step 2: Citrate <=> Isocitrate. Citrate <=> cis-Aconitate + H2O (R01325, EC 4.2.1.3). Catalysed by aconitate hydratase 2 / 2-methylisocitrate dehydratase: acnB (EKO29_17850), EKO29_17855. Then: Isocitrate <=> cis-Aconitate + H2O (R01900, EC 4.2.1.3). Catalysed by aconitate hydratase 2 / 2-methylisocitrate dehydratase: acnB, EKO29_17855. Alternatively: Citrate <=> Isocitrate (R01324, EC 4.2.1.3). Catalysed by aconitate hydratase 2 / 2-methylisocitrate dehydratase: acnB, EKO29_17855.
Step 3: Isocitrate <=> 2-Oxoglutarate. Isocitrate + NADP+ <=> Oxalosuccinate + NADPH + H+ (R01899, EC 1.1.1.42). Catalysed by isocitrate dehydrogenase: EKO29_11410, EKO29_11415. Then: Oxalosuccinate <=> 2-Oxoglutarate + CO2 (R00268, EC 1.1.1.42). Catalysed by isocitrate dehydrogenase: EKO29_11410, EKO29_11415. Alternatively: Isocitrate + NADP+ <=> 2-Oxoglutarate + CO2 + NADPH + H+ (R00267, EC 1.1.1.42). Catalysed by isocitrate dehydrogenase: EKO29_11410, EKO29_11415. Alternatively: Isocitrate + NAD+ <=> 2-Oxoglutarate + CO2 + NADH + H+ (R00709, EC 1.1.1.41). Catalysed by isocitrate dehydrogenase (NAD+): EKO29_08550.
Step 4: 2-Oxoglutarate + Enzyme N6-(lipoyl)lysine => [Dihydrolipoyllysine-residue succinyltransferase] S-succinyldihydrolipoyllysine. 2-Oxoglutarate + Thiamin diphosphate <=> 3-Carboxy-1-hydroxypropyl-ThPP + CO2 (R00621, EC 1.2.4.2). Catalysed by 2-oxoglutarate dehydrogenase E1 component: EKO29_09010. Then: 3-Carboxy-1-hydroxypropyl-ThPP + Enzyme N6-(lipoyl)lysine <=> [Dihydrolipoyllysine-residue succinyltransferase] S-succinyldihydrolipoyllysine + Thiamin diphosphate (R03316, EC 1.2.4.2). Catalysed by 2-oxoglutarate dehydrogenase E1 component: EKO29_09010. Alternatively: 2-Oxoglutarate + Enzyme N6-(lipoyl)lysine <=> [Dihydrolipoyllysine-residue succinyltransferase] S-succinyldihydrolipoyllysine + CO2 (R01700, EC 1.2.4.2). Catalysed by 2-oxoglutarate dehydrogenase E1 component: EKO29_09010.
Step 5: [Dihydrolipoyllysine-residue succinyltransferase] S-succinyldihydrolipoyllysine => Succinyl-CoA + Enzyme N6-(dihydrolipoyl)lysine. Succinyl-CoA + Enzyme N6-(dihydrolipoyl)lysine <=> CoA + [Dihydrolipoyllysine-residue succinyltransferase] S-succinyldihydrolipoyllysine (R02570, EC 2.3.1.61). Catalysed by 2-oxoglutarate dehydrogenase E2 component (dihydrolipoamide succinyltransferase): odhB (EKO29_09015).
Step 6: Enzyme N6-(dihydrolipoyl)lysine <=> Enzyme N6-(lipoyl)lysine. Enzyme N6-(dihydrolipoyl)lysine + NAD+ <=> Enzyme N6-(lipoyl)lysine + NADH + H+ (R07618, EC 1.8.1.4). Catalysed by dihydrolipoyl dehydrogenase: lpdA (EKO29_17870).
Step 7: Succinyl-CoA <=> Succinate. ATP + Succinate + CoA <=> ADP + Orthophosphate + Succinyl-CoA (R00405, EC 6.2.1.5). Catalysed by succinyl-CoA synthetase alpha subunit: sucD (EKO29_09025); succinyl-CoA synthetase beta subunit: EKO29_09020.
Step 8: Succinate <=> Fumarate. Quinone + Succinate <=> Hydroquinone + Fumarate (R02164, EC 1.3.5.1). Catalysed by succinate dehydrogenase flavoprotein subunit: EKO29_09000; succinate dehydrogenase iron-sulfur subunit: EKO29_09005; succinate dehydrogenase cytochrome b subunit: sdhC (EKO29_08990); succinate dehydrogenase membrane anchor subunit: sdhD (EKO29_08995).
Step 9: Fumarate <=> (S)-Malate. (S)-Malate <=> Fumarate + H2O (R01082, EC 4.2.1.2). Catalysed by fumarate hydratase, class I: EKO29_05360; fumarate hydratase, class II: EKO29_11635.
Step 10: (S)-Malate <=> Oxaloacetate. (S)-Malate + NAD+ <=> Oxaloacetate + NADH + H+ (R00342, EC 1.1.1.37). Catalysed by malate dehydrogenase: EKO29_18075.

Reaction sequence 4 (genes listed for only part of it):
Step 1: GTP <=> Formamidopyrimidine nucleoside triphosphate. GTP + H2O <=> Formamidopyrimidine nucleoside triphosphate (R00428, EC 3.5.4.16). Catalysed by GTP cyclohydrolase IB: EKO29_18630.
Step 2: Formamidopyrimidine nucleoside triphosphate <=> 2,5-Diaminopyrimidine nucleoside triphosphate. Formamidopyrimidine nucleoside triphosphate + H2O <=> 2,5-Diaminopyrimidine nucleoside triphosphate + Formate (R05046, EC 3.5.4.16). Catalysed by GTP cyclohydrolase IB: EKO29_18630.
Step 3: 2,5-Diaminopyrimidine nucleoside triphosphate <=> 2,5-Diamino-6-(5'-triphosphoryl-3',4'-trihydroxy-2'-oxopentyl)-amino-4-oxopyrimidine (R05048, EC 3.5.4.16). Catalysed by GTP cyclohydrolase IB: EKO29_18630.
Step 4: 2,5-Diamino-6-(5'-triphosphoryl-3',4'-trihydroxy-2'-oxopentyl)-amino-4-oxopyrimidine <=> 7,8-Dihydroneopterin 3'-triphosphate. 7,8-Dihydroneopterin 3'-triphosphate + H2O <=> 2,5-Diamino-6-(5'-triphosphoryl-3',4'-trihydroxy-2'-oxopentyl)-amino-4-oxopyrimidine (R04639, EC 3.5.4.16). Catalysed by GTP cyclohydrolase IB: EKO29_18630.
Step 5: 7,8-Dihydroneopterin 3'-triphosphate <=> Dihydroneopterin phosphate. Reaction R04638. No gene is listed for this step.
Step 6: Dihydroneopterin phosphate <=> 7,8-Dihydroneopterin. Reaction R04621. No gene is listed for this step.
Alternative to steps 5-6: 7,8-Dihydroneopterin 3'-triphosphate <=> 7,8-Dihydroneopterin. 7,8-Dihydroneopterin 3'-triphosphate + 3 H2O <=> 7,8-Dihydroneopterin + 3 Orthophosphate (R04620, EC 3.1.3.1). Catalysed by alkaline phosphatase: EKO29_02230, EKO29_02235, EKO29_11540; alkaline phosphatase D: EKO29_12910, EKO29_13095.
Step 7: 7,8-Dihydroneopterin <=> 6-(Hydroxymethyl)-7,8-dihydropterin. 7,8-Dihydroneopterin <=> Glycolaldehyde + 6-(Hydroxymethyl)-7,8-dihydropterin (R03504, EC 4.1.2.25). Catalysed by 7,8-dihydroneopterin aldolase/epimerase/oxygenase: folB (EKO29_03950).
Step 8: 6-(Hydroxymethyl)-7,8-dihydropterin <=> 6-Hydroxymethyl-7,8-dihydropterin diphosphate. ATP + 6-(Hydroxymethyl)-7,8-dihydropterin <=> AMP + 6-Hydroxymethyl-7,8-dihydropterin diphosphate (R03503, EC 2.7.6.3). Catalysed by 2-amino-4-hydroxy-6-hydroxymethyldihydropteridine diphosphokinase: folK (EKO29_03340), folK (EKO29_03955).
Step 9: From the product of step 7: 6-(Hydroxymethyl)-7,8-dihydropterin <=> Dihydropteroate. 6-(Hydroxymethyl)-7,8-dihydropterin + 4-Aminobenzoate <=> Dihydropteroate + H2O (R03066, EC 2.5.1.15). Catalysed by dihydropteroate synthase: folP (EKO29_06365).
Step 10: From the product of step 8: 6-Hydroxymethyl-7,8-dihydropterin diphosphate <=> Dihydropteroate. 6-Hydroxymethyl-7,8-dihydropterin diphosphate + 4-Aminobenzoate <=> Diphosphate + Dihydropteroate (R03067, EC 2.5.1.15). Catalysed by dihydropteroate synthase: folP.
Step 11: Dihydropteroate <=> Dihydrofolate. ATP + Dihydropteroate + L-Glutamate <=> ADP + Orthophosphate + Dihydrofolate (R02237, EC 6.3.2.12, 6.3.2.17). Catalysed by dihydrofolate synthase / folylpolyglutamate synthase: EKO29_15665.
Step 12: Dihydrofolate <=> Tetrahydrofolate. Tetrahydrofolate + NAD+ <=> Dihydrofolate + NADH + H+ (R00936, EC 1.5.1.3). Catalysed by dihydrofolate reductase: EKO29_03770. Alternatively: Tetrahydrofolate + NADP+ <=> Dihydrofolate + NADPH + H+ (R00939, EC 1.5.1.3). Catalysed by dihydrofolate reductase: EKO29_03770.

Reaction sequence 5:
Step 1: beta-D-Glucose 6-phosphate <=> D-Glucono-1,5-lactone 6-phosphate. beta-D-Glucose 6-phosphate + NADP+ <=> D-Glucono-1,5-lactone 6-phosphate + NADPH + H+ (R02736, EC 1.1.1.363, 1.1.1.49). Catalysed by glucose-6-phosphate 1-dehydrogenase: zwf (EKO29_10785). Alternatively: beta-D-Glucose 6-phosphate + NAD+ <=> D-Glucono-1,5-lactone 6-phosphate + NADH + H+ (R10907, EC 1.1.1.363). Catalysed by glucose-6-phosphate 1-dehydrogenase: zwf.
Step 2: D-Glucono-1,5-lactone 6-phosphate <=> 6-Phospho-D-gluconate. D-Glucono-1,5-lactone 6-phosphate + H2O <=> 6-Phospho-D-gluconate (R02035, EC 3.1.1.31). Catalysed by 6-phosphogluconolactonase: pgl (EKO29_10780).
Step 3: 6-Phospho-D-gluconate <=> D-Ribulose 5-phosphate. 6-Phospho-D-gluconate + NADP+ <=> D-Ribulose 5-phosphate + CO2 + NADPH + H+ (R01528, EC 1.1.1.44). Catalysed by 6-phosphogluconate dehydrogenase: gndA (EKO29_09525). Alternatively: 6-Phospho-D-gluconate + NAD+ <=> D-Ribulose 5-phosphate + CO2 + NADH + H+ (R10221, EC 1.1.1.343). Catalysed by 6-phosphogluconate dehydrogenase: gndA.
Step 4: D-Ribulose 5-phosphate <=> D-Xylulose 5-phosphate (R01529, EC 5.1.3.1). Catalysed by ribulose-phosphate 3-epimerase: EKO29_01955.
Step 5: From the product of step 3: D-Ribulose 5-phosphate <=> D-Ribose 5-phosphate. D-Ribose 5-phosphate <=> D-Ribulose 5-phosphate (R01056, EC 5.3.1.6). Catalysed by ribose 5-phosphate isomerase A: rpiA (EKO29_16665).
Step 6: D-Ribose 5-phosphate + D-Xylulose 5-phosphate <=> Sedoheptulose 7-phosphate + D-Glyceraldehyde 3-phosphate. Sedoheptulose 7-phosphate + D-Glyceraldehyde 3-phosphate <=> D-Ribose 5-phosphate + D-Xylulose 5-phosphate (R01641, EC 2.2.1.1). Catalysed by transketolase: tkt (EKO29_17035).
Step 7: Sedoheptulose 7-phosphate + D-Glyceraldehyde 3-phosphate <=> D-Erythrose 4-phosphate + D-Fructose 6-phosphate (R08575, EC 2.2.1.2). Catalysed by transaldolase: tal (EKO29_15190).
Step 8: D-Erythrose 4-phosphate + D-Xylulose 5-phosphate <=> D-Fructose 6-phosphate + D-Glyceraldehyde 3-phosphate. D-Fructose 6-phosphate + D-Glyceraldehyde 3-phosphate <=> D-Erythrose 4-phosphate + D-Xylulose 5-phosphate (R01067, EC 2.2.1.1). Catalysed by transketolase: tkt.
Step 9: D-Fructose 6-phosphate <=> alpha-D-Glucose 6-phosphate. alpha-D-Glucose 6-phosphate <=> D-Fructose 6-phosphate (R13199, EC 5.3.1.9). Catalysed by glucose-6-phosphate isomerase: EKO29_05875, EKO29_06280, EKO29_16515.
Step 10: alpha-D-Glucose 6-phosphate <=> beta-D-Glucose 6-phosphate (R02739, EC 5.1.3.15, 5.3.1.9). Catalysed by glucose-6-phosphate 1-epimerase: EKO29_15580; glucose-6-phosphate isomerase: EKO29_05875, EKO29_06280, EKO29_16515.

Reaction sequence 6:
Step 1: 5-Phospho-alpha-D-ribose 1-diphosphate + L-Glutamine <=> 5-Phosphoribosylamine. 5-Phosphoribosylamine + Diphosphate + L-Glutamate <=> L-Glutamine + 5-Phospho-alpha-D-ribose 1-diphosphate + H2O (R01072, EC 2.4.2.14). Catalysed by amidophosphoribosyltransferase: EKO29_15650.
Step 2: 5-Phosphoribosylamine <=> 5'-Phosphoribosylglycinamide. ATP + 5-Phosphoribosylamine + Glycine <=> ADP + Orthophosphate + 5'-Phosphoribosylglycinamide (R04144, EC 6.3.4.13). Catalysed by phosphoribosylamine---glycine ligase: purD (EKO29_02280).
Step 3: 5'-Phosphoribosylglycinamide <=> 5'-Phosphoribosyl-N-formylglycinamide. 10-Formyltetrahydrofolate + 5'-Phosphoribosylglycinamide <=> Tetrahydrofolate + 5'-Phosphoribosyl-N-formylglycinamide (R04325, EC 2.1.2.2). Catalysed by phosphoribosylglycinamide formyltransferase 1: EKO29_12340.
Step 4: 5'-Phosphoribosyl-N-formylglycinamide <=> 2-(Formamido)-N1-(5'-phosphoribosyl)acetamidine. ATP + 5'-Phosphoribosyl-N-formylglycinamide + L-Glutamine + H2O <=> ADP + Orthophosphate + 2-(Formamido)-N1-(5'-phosphoribosyl)acetamidine + L-Glutamate (R04463, EC 6.3.5.3). Catalysed by phosphoribosylformylglycinamidine synthase: EKO29_13655.
Step 5: 2-(Formamido)-N1-(5'-phosphoribosyl)acetamidine <=> Aminoimidazole ribotide. ATP + 2-(Formamido)-N1-(5'-phosphoribosyl)acetamidine <=> ADP + Orthophosphate + Aminoimidazole ribotide (R04208, EC 6.3.3.1). Catalysed by phosphoribosylformylglycinamidine cyclo-ligase: EKO29_12335.
Step 6: Aminoimidazole ribotide <=> 5-Carboxyamino-1-(5-phospho-D-ribosyl)imidazole. ATP + Aminoimidazole ribotide + HCO3- <=> ADP + Orthophosphate + 5-Carboxyamino-1-(5-phospho-D-ribosyl)imidazole (R07404, EC 6.3.4.18). Catalysed by 5-(carboxyamino)imidazole ribonucleotide synthase: EKO29_00110.
Step 7: 5-Carboxyamino-1-(5-phospho-D-ribosyl)imidazole <=> 1-(5-Phospho-D-ribosyl)-5-amino-4-imidazolecarboxylate (R07405, EC 5.4.99.18). Catalysed by 5-(carboxyamino)imidazole ribonucleotide mutase: purE (EKO29_00115).
Step 8: 1-(5-Phospho-D-ribosyl)-5-amino-4-imidazolecarboxylate <=> 1-(5'-Phosphoribosyl)-5-amino-4-(N-succinocarboxamide)-imidazole. ATP + 1-(5-Phospho-D-ribosyl)-5-amino-4-imidazolecarboxylate + L-Aspartate <=> ADP + Orthophosphate + 1-(5'-Phosphoribosyl)-5-amino-4-(N-succinocarboxamide)-imidazole (R04591, EC 6.3.2.6). Catalysed by phosphoribosylaminoimidazole-succinocarboxamide synthase: EKO29_06695.
Step 9: 1-(5'-Phosphoribosyl)-5-amino-4-(N-succinocarboxamide)-imidazole <=> 1-(5'-Phosphoribosyl)-5-amino-4-imidazolecarboxamide. 1-(5'-Phosphoribosyl)-5-amino-4-(N-succinocarboxamide)-imidazole <=> Fumarate + 1-(5'-Phosphoribosyl)-5-amino-4-imidazolecarboxamide (R04559, EC 4.3.2.2). Catalysed by adenylosuccinate lyase: EKO29_11440.
Step 10: 1-(5'-Phosphoribosyl)-5-amino-4-imidazolecarboxamide <=> 1-(5'-Phosphoribosyl)-5-formamido-4-imidazolecarboxamide. 10-Formyltetrahydrofolate + 1-(5'-Phosphoribosyl)-5-amino-4-imidazolecarboxamide <=> Tetrahydrofolate + 1-(5'-Phosphoribosyl)-5-formamido-4-imidazolecarboxamide (R04560, EC 2.1.2.3). Catalysed by phosphoribosylaminoimidazolecarboxamide formyltransferase / IMP cyclohydrolase: purH (EKO29_02270).
Step 11: 1-(5'-Phosphoribosyl)-5-formamido-4-imidazolecarboxamide <=> IMP. IMP + H2O <=> 1-(5'-Phosphoribosyl)-5-formamido-4-imidazolecarboxamide (R01127, EC 3.5.4.10). Catalysed by phosphoribosylaminoimidazolecarboxamide formyltransferase / IMP cyclohydrolase: purH.

Reaction sequence 7:
Step 1: 5-Phospho-alpha-D-ribose 1-diphosphate <=> 1-(5-Phospho-D-ribosyl)-ATP. 1-(5-Phospho-D-ribosyl)-ATP + Diphosphate <=> ATP + 5-Phospho-alpha-D-ribose 1-diphosphate (R01071, EC 2.4.2.17). Catalysed by ATP phosphoribosyltransferase: EKO29_08465.
Step 2: 1-(5-Phospho-D-ribosyl)-ATP <=> Phosphoribosyl-AMP. 1-(5-Phospho-D-ribosyl)-ATP + H2O <=> Phosphoribosyl-AMP + Diphosphate (R04035, EC 3.6.1.31). Catalysed by phosphoribosyl-AMP cyclohydrolase / phosphoribosyl-ATP pyrophosphohydrolase: EKO29_08430.
Step 3: Phosphoribosyl-AMP <=> 5-(5-Phospho-D-ribosylaminoformimino)-1-(5-phosphoribosyl)-imidazole-4-carboxamide. Phosphoribosyl-AMP + H2O <=> 5-(5-Phospho-D-ribosylaminoformimino)-1-(5-phosphoribosyl)-imidazole-4-carboxamide (R04037, EC 3.5.4.19). Catalysed by phosphoribosyl-AMP cyclohydrolase / phosphoribosyl-ATP pyrophosphohydrolase: EKO29_08430.
Step 4: 5-(5-Phospho-D-ribosylaminoformimino)-1-(5-phosphoribosyl)-imidazole-4-carboxamide <=> N-(5'-Phospho-D-1'-ribulosylformimino)-5-amino-1-(5''-phospho-D-ribosyl)-4-imidazolecarboxamide (R04640, EC 5.3.1.16). Catalysed by phosphoribosylformimino-5-aminoimidazole carboxamide ribotide isomerase: hisA (EKO29_08440).
Step 5: N-(5'-Phospho-D-1'-ribulosylformimino)-5-amino-1-(5''-phospho-D-ribosyl)-4-imidazolecarboxamide <=> D-erythro-1-(Imidazol-4-yl)glycerol 3-phosphate. N-(5'-Phospho-D-1'-ribulosylformimino)-5-amino-1-(5''-phospho-D-ribosyl)-4-imidazolecarboxamide + L-Glutamine <=> D-erythro-1-(Imidazol-4-yl)glycerol 3-phosphate + 1-(5'-Phosphoribosyl)-5-amino-4-imidazolecarboxamide + L-Glutamate (R04558, EC 4.3.2.10). Catalysed by imidazole glycerol-phosphate synthase subunit HisF: hisF (EKO29_08435); imidazole glycerol-phosphate synthase subunit HisH: hisH (EKO29_08445).
Step 6: D-erythro-1-(Imidazol-4-yl)glycerol 3-phosphate <=> 3-(Imidazol-4-yl)-2-oxopropyl phosphate. D-erythro-1-(Imidazol-4-yl)glycerol 3-phosphate <=> 3-(Imidazol-4-yl)-2-oxopropyl phosphate + H2O (R03457, EC 4.2.1.19). Catalysed by imidazoleglycerol-phosphate dehydratase / histidinol-phosphatase: hisB (EKO29_08450).
Step 7: 3-(Imidazol-4-yl)-2-oxopropyl phosphate <=> L-Histidinol phosphate. L-Histidinol phosphate + 2-Oxoglutarate <=> 3-(Imidazol-4-yl)-2-oxopropyl phosphate + L-Glutamate (R03243, EC 2.6.1.9). Catalysed by histidinol-phosphate aminotransferase: EKO29_08455.
Step 8: L-Histidinol phosphate <=> L-Histidinol. L-Histidinol phosphate + H2O <=> L-Histidinol + Orthophosphate (R03013, EC 3.1.3.15). Catalysed by imidazoleglycerol-phosphate dehydratase / histidinol-phosphatase: hisB.
Step 9: L-Histidinol <=> L-Histidinal. L-Histidinol + NAD+ <=> L-Histidinal + NADH + H+ (R03012, EC 1.1.1.23). Catalysed by histidinol dehydrogenase: hisD (EKO29_08460).
Step 10: L-Histidinal <=> L-Histidine. L-Histidinal + H2O + NAD+ <=> L-Histidine + NADH + H+ (R01163, EC 1.1.1.23). Catalysed by histidinol dehydrogenase: hisD.

Reaction sequence 8:
Step 1: alpha-D-Glucose <=> alpha-D-Glucose 6-phosphate. ATP + alpha-D-Glucose <=> ADP + alpha-D-Glucose 6-phosphate (R01786, EC 2.7.1.2). Catalysed by glucokinase: EKO29_10770.
Step 2: alpha-D-Glucose 6-phosphate <=> D-Fructose 6-phosphate. Reaction R13199 (EKO29_05875, EKO29_06280, EKO29_16515), as in step 9 of reaction sequence 5.
Step 3: D-Fructose 6-phosphate <=> D-Fructose 1,6-bisphosphate. ATP + D-Fructose 6-phosphate <=> ADP + D-Fructose 1,6-bisphosphate (R00756, EC 2.7.1.11). Catalysed by 6-phosphofructokinase 1: EKO29_10805.

This pathway is Metabolic pathways - Colwellia sp. Arc7-635.
KEGG pathway cov01100
Class: Pathway map
